bin36.mdl (vicru93/Community-scale-metabolic-modelling-in-AD): Transport, Mitochondrial
Organism: an organism or community that the file does not name
3 reactions and 6 genes.
The model file names no subsystems; reactions are grouped by the subsystem or pathway that their identifiers have in BiGG, VMH, KEGG or MetaCyc, so a group may be only a fragment of its pathway.

reaction | equation | compartment | EC | gene rule | PMID
iron (II) transport via diffusion (extracellular to periplasm) | Fe2+ [cytosol] ⇌ Fe2+ [extracellular space] | several | - | bin36_SPAdes_re-assembly_contigs.fa_assembly.RAST.CDS.1886_mRNA and bin36_SPAdes_re-assembly_contigs.fa_assembly.RAST.CDS.1867 and bin36_SPAdes_re-assembly_contigs.fa_assembly.RAST.CDS.2130 and bin36_SPAdes_re-assembly_contigs.fa_assembly.RAST.CDS.1886 and bin36_SPAdes_re-assembly_contigs.fa_assembly.RAST.CDS.2130_mRNA and bin36_SPAdes_re-assembly_contigs.fa_assembly.RAST.CDS.1867_mRNA | -
CoA transporter | CoA [extracellular space] → CoA [cytosol] | several | - | - | -
THRt2 | H+ [extracellular space] + L-Threonine [extracellular space] → H+ [cytosol] + L-Threonine [cytosol] | several | - | - | -

Genes: bin36_SPAdes_re-assembly_contigs.fa_assembly.RAST.CDS.1886_mRNA, bin36_SPAdes_re-assembly_contigs.fa_assembly.RAST.CDS.1867, bin36_SPAdes_re-assembly_contigs.fa_assembly.RAST.CDS.2130, bin36_SPAdes_re-assembly_contigs.fa_assembly.RAST.CDS.1886, bin36_SPAdes_re-assembly_contigs.fa_assembly.RAST.CDS.2130_mRNA, bin36_SPAdes_re-assembly_contigs.fa_assembly.RAST.CDS.1867_mRNA